One subsystem of Lactobacillus crispatus strain UMNLC14 (Tjmoutinho/Lactobacillus), a genome-scale metabolic model of Lactobacillus crispatus: 3 reactions and 3 genes.
The model file names no subsystems; reactions are grouped by the subsystem or pathway that their identifiers have in BiGG, VMH, KEGG or MetaCyc, so a group may be only a fragment of its pathway.

reaction | equation | compartment | EC | gene rule | PMID
L-cysteinylglycine dipeptidase | H2O + Cys-Gly <-> Glycine + L-Cysteine | cytosol | 3.4.11.1, 3.4.11.2, 3.4.11.23 | 47770__SBML_DOTOSBML_DOT__peg_._1177 or 47770__SBML_DOTOSBML_DOT__peg_._579 | -
glutathione gamma-glutamylaminopeptidase | L-Glutamate + Cys-Gly -> H2O + GSH | cytosol | 2.3.2.2, 3.4.19.13 | - | -
Thiosulfate:thiol sulfurtransferase | 2 GSH + H2S2O3 <-> H+ + Sulfite + Oxidized glutathione + H2S | cytosol | 2.8.1.3 | 47770__SBML_DOTOSBML_DOT__peg_._829 | -

Subsystem: Glutathione metabolism